model_Formicicum_BIT2 (pg42876/Formicicum_project): Phenylalanine, tyrosine and tryptophan biosynthesis
Organism: an organism or community that the file does not name
7 reactions and 6 genes.
The model file names no subsystems; reactions are grouped by the subsystem or pathway that their identifiers have in BiGG, VMH, KEGG or MetaCyc, so a group may be only a fragment of its pathway.

- H+ + 4-Hydroxyphenylacetate -> 4-methylphenol + CO2 in the cytosol. h_c + 4hphac_c → co2_c + m4po_c, no gene assigned.
- 5 H+ + Coenzyme A + Nicotinamide adenine dinucleotide + 2 Oxoadipate <-> Glutaryl-CoA + Nicotinamide adenine dinucleotide - reduced + CO2 in the cytosol. coa_c + 5.0 h_c + nad_c + 2oxoadp_c ⇌ co2_c + nadh_c + gcoa_c, no gene assigned.
- H+ + 3-Dehydroshikimate + Nicotinamide adenine dinucleotide - reduced -> Nicotinamide adenine dinucleotide + Shikimate in the cytosol. 3dhsk_c + h_c + nadh_c → nad_c + skm_c, encoded by EKF85511.
- Ammonium + Chorismate -> Anthranilate + H+ + Pyruvate + H2O in the cytosol. chor_c + nh4_c → anth_c + h_c + h2o_c + pyr_c (EC 4.1.3.27), encoded by (EKF86233 and EKF86234 and EKF86326) or EKF86234 or EKF86326.
- Nicotinamide adenine dinucleotide phosphate + Quinate <-> 3-Dehydroquinate + H+ + Nicotinamide adenine dinucleotide phosphate - reduced in the cytosol. nadp_c + quin_c ⇌ 3dhq_c + h_c + nadph_c, encoded by EKF85511.
- Phosphoenolpyruvate + Shikimate 5-phosphate <-> Phosphate + 5-O-(1-Carboxyvinyl)-3-phosphoshikimate in the chloroplast. pep_h + skm5p_h ⇌ 3psme_h + pi_h (EC 2.5.1.19), encoded by EKF86402.
- 5-O-(1-Carboxyvinyl)-3-phosphoshikimate -> Phosphate + Chorismate in the chloroplast. 3psme_h → chor_h + pi_h (EC 4.2.3.5), encoded by EKF85014.

Genes: EKF85511, EKF86233, EKF86234, EKF86326, EKF85014, EKF86402